ethylene glycol biosynthesis (engineered) in an organism or community that the file does not name
Subsystem of filtered-Reactions.tbl (DriesClose/Validation-PaRMMoSaHN), a genome-scale metabolic model of an organism or community that the file does not name. It holds 5 reactions and 6 genes.

1. Ethanol:NADP+ oxidoreductase (rxn00536_c0), EC 1.1.1.2
   NADP + Ethanol <-> H+ + NADPH + Acetaldehyde  (cytosol)
   Genes: MAHDIM_12250

2. Glycerol:NADP+ oxidoreductase (rxn00765_c0), EC 1.1.1.21, 1.1.1.139
   NADP + Glycerol <-> H+ + NADPH + D-Glyceraldehyde  (cytosol)
   Genes: MAHDIM_01965 or MAHDIM_02315 or MAHDIM_07010 or MAHDIM_10890 or MAHDIM_12250

3. D-Xylonate hydro-lyase (rxn01753_c0), EC 4.2.1.82
   D-Xylonate -> H2O + 2-Dehydro-3-deoxy-D-xylonate  (cytosol)
   Genes: MAHDIM_06890

4. indole-3-ethanol:NADP+ oxidoreductase (rxn01939_c0), EC 1.1.1.2
   NADP + Tryptophol <-> H+ + NADPH + Indoleacetaldehyde  (cytosol)
   Genes: MAHDIM_12250

5. 6-Hydroxyhexanoate:NADP+ oxidoreductase (rxn03546_c0), EC 1.1.1.2
   NADP + 6-Hydroxyhexanoate <-> H+ + NADPH + 6-Oxohexanoate  (cytosol)
   Genes: MAHDIM_12250

Genes: MAHDIM_12250, MAHDIM_01965, MAHDIM_02315, MAHDIM_07010, MAHDIM_10890, MAHDIM_06890